AGORA2 Salmonella enterica subsp enterica serovar Agona str 60 O 08: Ubiquinone and other terpenoid-quinone biosynthesis
Organism: Salmonella enterica subsp enterica serovar Agona str 60 O 08
24 reactions and 18 genes.

1. oxidoreductase (2OMMBOX), EC 1.14.13.-
   2-Octaprenyl-3-methyl-6-methoxy-1,4-benzoquinone + NADPH + O2 → H2O + NADP+ + 2-Octaprenyl-3-methyl-5-hydroxy-6-methoxy-1,4-benzoquinone  (cytosol)
   Genes: 1265664.3.755_16.peg
   MetaNetX MNXR60025

2. 3-demethylubiquinone-9 3-o-methyltransferase (DMQMT2), EC 2.1.1.64
   S-Adenosyl-L-methionine + 2-Octaprenyl-3-methyl-5-hydroxy-6-methoxy-1,4-benzoquinone ⇌ S-Adenosyl-L-homocysteine + Ubiquinone-8  (cytosol)
   Genes: 1265664.3.1761_11.peg or 1265664.3.1761_11.peg or 1265664.3.3852_11.peg or 1265664.3.3852_11.peg
   MetaNetX MNXR85363

3. S-adenosylmethione:2-demthylmenaquinone methyltransferase (menaquinone 8) (AMMQT8r)
   2-Demethylmenaquinone 8 + S-Adenosyl-L-methionine ⇌ S-Adenosyl-L-homocysteine + H+ + Menaquinone 8  (cytosol)
   Genes: 1265664.3.4026.peg
   MetaNetX MNXR68360

4. S-adenosylmethione:2-demthylmenaquinole methyltransferase (menaquinone 8) (AMMQLT8), EC 2.1.1.163
   2-Demethylmenaquinol 8 + S-Adenosyl-L-methionine → S-Adenosyl-L-homocysteine + H+ + Menaquinol 8  (cytosol)
   MetaNetX MNXR710

5. Chorismate pyruvate lyase (CHRPL), EC 4.1.3.40
   chorismate → 4-hydroxybenzoate + Pyruvate  (cytosol)
   Genes: 1265664.3.2357_1.peg
   MetaNetX MNXR1161

6. Hydroxybenzoate octaprenyltransferase (HBZOPT), EC 2.5.1.39
   4-hydroxybenzoate + all-trans-Octaprenyl diphosphate → 3-Octaprenyl-4-hydroxybenzoate + Diphosphate  (cytosol)
   Genes: 1265664.3.2356_4.peg
   MetaNetX MNXR55621

7. Octaprenyl-hydroxybenzoate decarboxylase (OPHBDC), EC 4.1.1.-
   3-Octaprenyl-4-hydroxybenzoate + H+ → 2-Octaprenylphenol + CO2  (cytosol)
   Genes: 1265664.3.4034_6.peg
   MetaNetX MNXR3978

8. R04987 (NOPHMO), EC 1.14.13.-
   2-Octaprenylphenol + H+ + NADPH + O2 → 2-Octaprenyl-6-hydroxyphenol + H2O + NADP+  (cytosol)
   Genes: 1265664.3.120.peg
   MetaNetX MNXR15867

9. 2-octaprenyl-6-hydroxyphenol methylase (OHPHM), EC 2.1.1.222, 2.1.1.64
   2-Octaprenyl-6-hydroxyphenol + S-Adenosyl-L-methionine → 2-Octaprenyl-6-methoxyphenol + S-Adenosyl-L-homocysteine + H+  (cytosol)
   Genes: 1265664.3.1761_11.peg or 1265664.3.1761_11.peg or 1265664.3.3852_11.peg or 1265664.3.3852_11.peg
   MetaNetX MNXR3953

10. 2-octaprenyl-6-methoxyphenol hydroxylase (2OMPHH), EC 1.14.13.-
   2-Octaprenyl-6-methoxyphenol + O2 → 2-Octaprenyl-6-methoxy-1,4-benzoquinone + H2O  (cytosol)
   Genes: 1265664.3.122.peg
   MetaNetX MNXR80794

11. 2-octaprenyl-6-methoxyphenol hydroxylase (anaerobic) (OMPHHX3), EC 1.14.13.-
   2-Octaprenyl-6-methoxyphenol + 2 ATP + 3 H2O + NAD+ → 2-Octaprenyl-6-methoxy-1,4-benzoquinol + 2 ADP + 3 H+ + NADH + 2 phosphate  (cytosol)

12. 2-Octaprenyl-6-methoxy-benzoquinol methylase (OMBZLM), EC 2.1.1.201
   2-Octaprenyl-6-methoxy-1,4-benzoquinol + S-Adenosyl-L-methionine → 2-Octaprenyl-3-methyl-6-methoxy- 1,4-benzoquinol + S-Adenosyl-L-homocysteine + H+  (cytosol)
   MetaNetX MNXR69584

13. 2-Octaprenyl-3-methyl-6-methoxy-1,4-benzoquinol hydroxylase (anaerobic) (OMMBLHX3), EC 1.14.13.-
   2-Octaprenyl-3-methyl-6-methoxy- 1,4-benzoquinol + 2 ATP + 3 H2O + NAD+ → 2-Octaprenyl-3-methyl-5-hydroxy-6-methoxy-1,4-benzoquinol + 2 ADP + 3 H+ + NADH + 2 phosphate  (cytosol)
   MetaNetX MNXR69587

14. 3-Dimethylubiquinonol 3-methyltransferase (DMQMT), EC 2.1.1.64
   2-Octaprenyl-3-methyl-5-hydroxy-6-methoxy-1,4-benzoquinol + S-Adenosyl-L-methionine → S-Adenosyl-L-homocysteine + H+ + Ubiquinol-8  (cytosol)
   MetaNetX MNXR1632

15. 2-Octaprenylphenol hydroxylase (anaerobic) (OPHHX3)
   2-Octaprenylphenol + 2 ATP + 3 H2O + NAD+ → 2-Octaprenyl-6-hydroxyphenol + 2 ADP + 3 H+ + NADH + 2 phosphate  (cytosol)
   MetaNetX MNXR3981

16. isochorismate synthase (ICHORS), EC 5.4.99.6
   chorismate ⇌ Isochorismate  (cytosol)
   Genes: 1265664.3.1726.peg
   MetaNetX MNXR3070

17. 2-succinyl-5-enolpyruvyl-6-hydroxy-3-cyclohexene-1-carboxylic-acid synthase (SEPHCHS), EC 2.2.1.9
   2-Oxoglutarate + H+ + Isochorismate → 2-Succinyl-5-enolpyruvyl-6-hydroxy-3-cyclohexene-1-carboxylate + CO2  (cytosol)
   Genes: 1265664.3.1727.peg
   MetaNetX MNXR57284

18. 2-succinyl-6-hydroxy-2,4-cyclohexadiene-1-carboxylate synthase (SHCHCS3), EC 4.2.99.20
   2-Succinyl-5-enolpyruvyl-6-hydroxy-3-cyclohexene-1-carboxylate → 2-Succinyl-6-hydroxy-2,4-cyclohexadiene-1-carboxylate + Pyruvate  (cytosol)
   Genes: 1265664.3.1728.peg
   MetaNetX MNXR57288

19. O-succinylbenzoate-CoA synthase (SUCBZS), EC 4.2.1.-
   2-Succinyl-6-hydroxy-2,4-cyclohexadiene-1-carboxylate → H2O + o-Succinylbenzoate  (cytosol)
   Genes: 1265664.3.1730.peg
   MetaNetX MNXR4945

20. o-succinylbenzoate-CoA ligase (SUCBZL), EC 6.2.1.26
   ATP + CoA + o-Succinylbenzoate → AMP + Diphosphate + O-Succinylbenzoyl-CoA  (cytosol)
   Genes: 1265664.3.1731.peg
   MetaNetX MNXR4944

21. 1,4-dihydroxy-2-naphthoyl-CoA synthase (DHNAS)
   H+ + O-Succinylbenzoyl-CoA → 1,4-Dihydroxy-2-naphthoyl-CoA + H2O  (cytosol)
   Genes: SA60_RS14715

22. 1,4-dihydroxy-2-naphthoyl-CoA hydrolase (NCOAH)
   1,4-Dihydroxy-2-naphthoyl-CoA + H2O → CoA + 1,4-Dihydroxy-2-naphthoate + H+  (cytosol)
   Genes: 1265664.3.628.peg

23. 1,4-dihydroxy-2-naphthoate octaprenyltransferase (DHNAOT)
   1,4-Dihydroxy-2-naphthoate + all-trans-Octaprenyl diphosphate → 2-Demethylmenaquinone 8 + CO2 + H+ + Diphosphate  (cytosol)
   Genes: 1265664.3.3497.peg

24. naphthoate synthase (NPHS), EC 4.1.3.36
   O-Succinylbenzoyl-CoA → CoA + 1,4-Dihydroxy-2-naphthoate  (cytosol)
   Genes: 1265664.3.1729.peg
   MetaNetX MNXR3857